One subsystem of universal_model (complicatedZ/CGP), a genome-scale metabolic model of an organism or community that the file does not name: 5 reactions and 5 genes.

1. Thiazole tautomerase (TenI)
   2-[(2R,5Z)-2-Carboxy-4-methylthiazol-5(2H)-ylidene]ethyl phosphate <-> 4-Methyl-5-[2-(phosphonooxy)ethyl]-1,3-thiazole-2-carboxylate  (cytosol)
   Genes: 591001.3.1173_3.peg

2. 2-Isopentenyl-diphosphate:ATP delta2-isopentenyltransferase
   ATP + Dimethylallyl diphosphate + H+ <-> Diphosphate + Isopentenyladenosine-5-triphosphate  (cytosol)
   Genes: HMPREF0015_RS12095 or WP_042874416.1

3. O-Acetyl-L-serine acetate-lyase (adding N6-substituted adenine)
   O-Acetyl-L-serine + trans-Zeatin <-> Acetate + H+ + Lupinate  (cytosol)
   Genes: WP_005080559.1

4. 2-Isopentenyl-diphosphate:ADP delta2-isopentenyltransferase
   ADP + Dimethylallyl diphosphate + H+ <-> Diphosphate + Isopnetenyladenosine-5-diphosphate  (cytosol)
   Genes: WP_042874416.1 or HMPREF0015_RS12095

5. UDP-D-xylose:zeatin O-beta-D-xylosyltransferase
   trans-Zeatin + UDP-alpha-D-xylose(2-) <-> H+ + UDP + O-beta-D-Xyloxylzeatin  (cytosol)
   Genes: WP_003091193.1

Genes: 591001.3.1173_3.peg, HMPREF0015_RS12095, WP_042874416.1, WP_005080559.1, WP_003091193.1

Subsystem: Zeatin biosynthesis